One subsystem of Model Exported from COBRA Toolbox (emilpaulitz/PCM), a genome-scale metabolic model of an organism or community that the file does not name: 21 reactions and 5 genes.

1. 2-Formamido-5-phospo-ribosyl acetamide cyclo-ligase, EC 6.3.3.1
   Adenosine 5-triphosphate + 5-phosphoribosyl-N-formyl glycineamidine + 2.395 prot_G00890 -> Adenosine 5-diphosphate + Orthophosphate + H+, proton + 5-Aminoimidazole ribonucleotide  (chloroplast)
   Genes: ATSus_1_3G50760

2. thiamin diphosphate phosphohydrolase (reversible), EC 3.6.1.15
   Orthophosphate + H+, proton + Thiamin monophosphate + 0.447505 prot_standard -> H2O, water + ThPP, Thiamine pyrophosphate  (chloroplast)
   Note: Enzyme unknown. Rxn required for thiamine metabolism

3. thiamin diphosphate phosphohydrolase, EC 3.6.1.15
   H2O, water + ThPP, Thiamine pyrophosphate + 0.447505 prot_standard -> Orthophosphate + H+, proton + Thiamin monophosphate  (chloroplast)
   Note: Enzyme unknown. Rxn required for thiamine metabolism

4. 2-methyl-4-amino-5-hydroxymethylpyrimidine-diphosphate:4-methyl-5-(2-phosphoethyl)-thiazole 2-methyl-4-aminopyridine-5-methenyltransferase, EC 2.5.1.3
   H+, proton + 4-Methyl-5-(2-phosphooxyethyl)thiazole + 4-Amino-5-hydroxymethyl-2-methylpyrimidine diphosphate + 3.98039 prot_Q5M731 -> Diphosphate, Pyrophosphate + Thiamin monophosphate  (chloroplast)
   Genes: At1g22940
   Note: Imported from aragem model, gpr from Uniprot

5. 2-methyl-4-amino-5-hydroxymethylpyrimidine-diphosphate:2-(2-carboxy-4-methylthiazol-5-yl)ethyl phosphate 2-methyl-4-aminopyrimidine-5-methenyltransferase (reversible), EC 2.5.1.3
   Diphosphate, Pyrophosphate + H+, proton + Thiamin monophosphate + CO2, carbon dioxide + 3.98039 prot_Q5M731 -> 4-Amino-5-hydroxymethyl-2-methylpyrimidine diphosphate + 2-(2-Carboxy-4-methylthiazol-5-yl)ethyl phosphate  (chloroplast)
   Genes: At1g22940

6. 2-methyl-4-amino-5-hydroxymethylpyrimidine-diphosphate:2-(2-carboxy-4-methylthiazol-5-yl)ethyl phosphate 2-methyl-4-aminopyrimidine-5-methenyltransferase, EC 2.5.1.3
   4-Amino-5-hydroxymethyl-2-methylpyrimidine diphosphate + 2-(2-Carboxy-4-methylthiazol-5-yl)ethyl phosphate + 3.98039 prot_Q5M731 -> Diphosphate, Pyrophosphate + H+, proton + Thiamin monophosphate + CO2, carbon dioxide  (chloroplast)
   Genes: At1g22940

7. ATP:4-amino-5-hydroxymethyl-2-methylpyrimidine 5-phosphotransferase, EC 2.7.1.49
   Adenosine 5-triphosphate + H+, proton + 4-Amino-5-hydroxymethyl-2-methylpyrimidine + 344.525 prot_Q5M731 -> Adenosine 5-diphosphate + 4-Amino-2-methyl-5-(phosphooxymethyl)pyrimidine  (chloroplast)
   Genes: At1g22940
   Note: Imported from aragem model, gpr from Uniprot

8. 5-amino-1-(5-phospho-D-ribosyl)imidazole formate-lyase (decarboxylating, 4-amino-2-methyl-5-phosphomethylpyrimidine-forming) (reversible), EC 4.1.99.17
   Formate + L-Methionine + H+, proton + CO + 4-Amino-2-methyl-5-(phosphooxymethyl)pyrimidine + 5'-Deoxyadenosine + 0.991049 prot_O82392 -> 5-Aminoimidazole ribonucleotide + S-Adenosylmethionine  (chloroplast)
   Genes: At2g29630

9. 5-amino-1-(5-phospho-D-ribosyl)imidazole formate-lyase (decarboxylating, 4-amino-2-methyl-5-phosphomethylpyrimidine-forming), EC 4.1.99.17
   5-Aminoimidazole ribonucleotide + S-Adenosylmethionine + 1.45132 prot_O82392 -> Formate + L-Methionine + H+, proton + CO + 4-Amino-2-methyl-5-(phosphooxymethyl)pyrimidine + 5'-Deoxyadenosine  (chloroplast)
   Genes: At2g29630

10. NAD+:glycine ADP-D-ribosyltransferase (dehydroalanine-producing), EC 2.4.2.60
   Glycine + H+, proton + [Protein]-L-cysteine + NAD+ + 1.22095 prot_Q38814 -> 3 H2O, water + Nicotinamide + ADP-5-ethyl-4-methylthiazole-2-carboxylate + [Protein]-dehydroalanine  (chloroplast)
   Genes: At5g54770

11. thiamin hydrolase, EC 3.5.99.2
   H2O, water + Thiamine + 0.447505 prot_standard -> H+, proton + 4-Amino-5-hydroxymethyl-2-methylpyrimidine + 5-(2-Hydroxyethyl)-4-methylthiazole  (chloroplast)
   Note: Evidence and GPR from Uniprot or BRENDA

12. (reversible)
   Adenosine 5-monophosphate + 2 H+, proton + 2-(2-Carboxy-4-methylthiazol-5-yl)ethyl phosphate + 0.730471 prot_Q38814 -> H2O, water + ADP-5-ethyl-4-methylthiazole-2-carboxylate  (chloroplast)
   Genes: At5g54770

13. thiamin monophosphate phosphohydrolase, EC 3.1.3.1, 3.1.3.100, 3.1.3.2
   H2O, water + Thiamin monophosphate + 0.447505 prot_standard -> Orthophosphate + Thiamine  (chloroplast)
   Note: Imported from aragem model, gpr from Uniprot

14. ATP:thiamine diphosphotransferase, EC 2.7.6.2
   Adenosine 5-triphosphate + Thiamine + 0.447505 prot_standard -> Adenosine 5-monophosphate + ThPP, Thiamine pyrophosphate + H+, proton  (chloroplast)
   Note: Evidence and GPR from Uniprot or BRENDA

15. unknown reaction; added to make thiamine phostphate biosynthesis possible
   H+, proton + [Protein]-dehydroalanine + Hydrosulfide + 0.447505 prot_standard -> [Protein]-L-cysteine  (chloroplast)

16. R10711
   H2O, water + ADP-5-ethyl-4-methylthiazole-2-carboxylate + 1.21148 prot_Q38814 -> Adenosine 5-monophosphate + 2 H+, proton + 2-(2-Carboxy-4-methylthiazol-5-yl)ethyl phosphate  (chloroplast)
   Genes: At5g54770

17. ATP:4-methyl-5-(2-hydroxyethyl)thiazole 2-phosphotransferase, EC 2.7.1.50
   Adenosine 5-triphosphate + 5-(2-Hydroxyethyl)-4-methylthiazole + 0.447505 prot_standard -> Adenosine 5-diphosphate + H+, proton + 4-Methyl-5-(2-phosphooxyethyl)thiazole  (chloroplast)
   Note: Evidence and GPR from Uniprot or BRENDA

18. ATP:4-amino-2-methyl-5-phosphomethylpyrimidine phosphotransferase, EC 2.7.4.7
   Adenosine 5-triphosphate + 4-Amino-2-methyl-5-(phosphooxymethyl)pyrimidine + 0.447505 prot_standard -> Adenosine 5-diphosphate + 2 H+, proton + 4-Amino-5-hydroxymethyl-2-methylpyrimidine diphosphate  (chloroplast)
   Note: Imported from aragem model, gpr from Uniprot

19. ATP:thiamin-phosphate phosphotransferase, EC 2.7.4.16
   Adenosine 5-triphosphate + Thiamin monophosphate + 0.447505 prot_standard -> Adenosine 5-diphosphate + ThPP, Thiamine pyrophosphate  (chloroplast)
   Note: Evidence and GPR from Uniprot or BRENDA

20. L-cysteine:[enzyme]-cysteine sulfurtransferase, EC 2.8.1.7
   Cysteine + [Enzyme]-cysteine + 0.779852 prot_G00119 -> L-Alanine + [Enzyme]-S-sulfanylcysteine  (chloroplast)
   Genes: ATSus_1_1G17310

21. L-cysteine:[enzyme]-cysteine sulfurtransferase (reversible), EC 2.8.1.7
   L-Alanine + [Enzyme]-S-sulfanylcysteine + 0.779852 prot_G00119 -> Cysteine + [Enzyme]-cysteine  (chloroplast)
   Genes: ATSus_1_1G17310

Genes: ATSus_1_3G50760, At1g22940, At2g29630, ATSus_1_1G17310, At5g54770

Subsystem: Thiamine metabolism